Pantothenate and CoA biosynthesis in an organism or community that the file does not name
Subsystem of FNEB7-bin-3_model_KBase_model (celawson87/reverseEcology), a genome-scale metabolic model of an organism or community that the file does not name. It holds 11 reactions and 12 genes.
The model file names no subsystems; reactions are grouped by the subsystem or pathway that their identifiers have in BiGG, VMH, KEGG or MetaCyc, so a group may be only a fragment of its pathway.

reaction | equation | compartment | EC | gene rule | PMID
rxn06023_c0: CoA:apo-[acyl-carrier-protein] pantetheinephosphotransferase | CoA + apo-ACP ⇌ Adenosine 3-5-bisphosphate + ACP | cytosol_0 | 2.7.8.-, 2.7.8.7 | FNEB7-bin-3.genome.CDS.5718 | -
rxn12510_c0: ATP:pantothenate 4'-phosphotransferase | ATP + PAN ⇌ ADP + H+ + 4-phosphopantothenate | cytosol_0 | 2.7.1.33 | FNEB7-bin-3.genome.CDS.4239 | -
rxn09177_c0: 4 Phosphopantothenate L cysteine ligase | CTP + L-Cysteine + 4-phosphopantothenate → PPi + CMP + 2 H+ + (R)-4'-Phosphopantothenoyl-L-cysteine | cytosol_0 | 6.3.2.5 | FNEB7-bin-3.genome.CDS.4854 | -
rxn02341_c0: N-[(R)-4'-Phosphopantothenoyl]-L-cysteine carboxy-lyase | H+ + (R)-4'-Phosphopantothenoyl-L-cysteine → CO2 + Phosphopantetheine | cytosol_0 | 4.1.1.36 | (FNEB7-bin-3.genome.CDS.4854) and (FNEB7-bin-3.genome.CDS.4854 or FNEB7-bin-3.genome.CDS.4855) | -
rxn02175_c0: ATP:pantetheine-4'-phosphate adenylyltransferase | ATP + Phosphopantetheine ⇌ PPi + Dephospho-CoA | cytosol_0 | 2.7.7.3 | ((FNEB7-bin-3.genome.CDS.5116)) or ((FNEB7-bin-3.genome.CDS.7188)) | -
rxn00100_c0: ATP:dephospho-CoA 3'-phosphotransferase | ATP + Dephospho-CoA → ADP + CoA + H+ | cytosol_0 | 2.7.1.24 | FNEB7-bin-3.genome.CDS.7396 | -
rxn12512_c0: 4 Phosphopantothenate L cysteine ligase | ATP + L-Cysteine + 4-phosphopantothenate → PPi + AMP + 2 H+ + (R)-4'-Phosphopantothenoyl-L-cysteine | cytosol_0 | 6.3.2.5, 6.3.2.51 | FNEB7-bin-3.genome.CDS.4854 | -
rxn01790_c0: Pantoate NADP 2 oxidoreductase | NADP + Pantoate ⇌ NADPH + H+ + 2-Dehydropantoate | cytosol_0 | 1.1.1.169 | FNEB7-bin-3.genome.CDS.4874 | -
rxn00912_c0: 5 10 Methylenetetrahydrofolate 3 methyl 2 oxobutanoate hydroxymethyltransferase | H2O + 3-Methyl-2-oxobutanoate + 5-10-Methylenetetrahydrofolate ⇌ Tetrahydrofolate + 2-Dehydropantoate | cytosol_0 | 2.1.2.11 | ((FNEB7-bin-3.genome.CDS.4975)) or ((FNEB7-bin-3.genome.CDS.7417)) | -
rxn02186_c0: 2,3-Dihydroxy-3-methylbutanoate:NADP+ oxidoreductase (isomerizing) | NADPH + H+ + ALCTT ⇌ NADP + 2,3-Dihydroxy-isovalerate | cytosol_0 | 1.1.1.86 | ((FNEB7-bin-3.genome.CDS.4874)) or ((FNEB7-bin-3.genome.CDS.4874)) | -
rxn00898_c0: 2,3-Dihydroxy-3-methylbutanoate hydro-lyase | 2,3-Dihydroxy-isovalerate → H2O + 3-Methyl-2-oxobutanoate | cytosol_0 | 4.2.1.9 | FNEB7-bin-3.genome.CDS.4443 or FNEB7-bin-3.genome.CDS.5599 | -